Cell wall biosynthesis in Streptococcus sanguinis SK678
Subsystem of AGORA2 Streptococcus sanguinis SK678, a genome-scale metabolic model of Streptococcus sanguinis SK678, version 2.01. It holds 62 reactions and 40 genes.

1. R07384
   CMP + 2 H+ + Plasmenylethanolamine ⇌ 1-Alkenyl-2-acylglycerol + CDP-ethanolamine(1-)  (cytosol)
   Genes: WP_002893527.1 or HMPREF9392_RS01615

2. CDP-glycerol polyglycerophosphate glycerophosphotransferase
   N-Acetyl-beta-D-mannosaminyl-1,4-N-acetyl-D- glucosaminyldiphosphoundecaprenol + 45 CDPglycerol ⇌ 45 CMP + 45 H+ + Prenol-45n teichoic acid  (cytosol)

3. D-alanine-polyphosphoribitol ligase
   45 D-alanine + 45 ATP + Prenol-45n teichoic acid → 45 AMP + 45 H2O + 45 Diphosphate + Prenol-45n teichoic acid-alanine substituted  (cytosol)
   Genes: HMPREF9392_RS10390 and (dltC or HMPREF9392_RS10385) and HMPREF9392_RS10375 and HMPREF9392_RS10380

4. Teichoic acid D-alanine substituted export
   Peptidoglycan polymer (n-1 subunits) + Prenol-45n teichoic acid-alanine substituted ⇌ glycerol teichoic acid (n=45), linked, D-ala substituted + Undecaprenyl phosphate  (cytosol)

5. UDP-N-acetylglucosamine:undecaprenylphosphate N-acetylglucosamine -1-phosphate transferase, EC 2.7.8.33
   UDP-N-acetyl-alpha-D-glucosamine(2-) + Undecaprenyl phosphate → UMP + Undecaprenyl diphospho N-acetyl-glucosamine  (cytosol)
   Genes: HMPREF9392_RS08185

6. Minor teichoic acid synthesis (n=30)
   H2O + 30 UDP-N-acetyl-D-galactosamine(2-) + 30 UDPglucose ⇌ minor teichoic acid (acetylgalactosamine glucose phosphate, n=30) + 30 UDP + 30 UMP  (cytosol)

7. phospho-N-acetylmuramoyl-pentapeptide-transferase (gamma-glutamate), EC 2.7.8.13
   UDP-N-acetylmuramoyl-L-alanyl-gamma-D-glutamyl-L-lysyl-D-alanyl-D-alanine + Undecaprenyl phosphate → Undecaprenyl-diphospho-N-acetylmuramoyl-L-alanyl-gamma-D-glutamyl-L-lysyl-D-alanyl-D-alanine + UMP  (cytosol)
   Genes: WP_002893527.1 or HMPREF9392_RS01615

8. UDP-N-acetylglucosamine-N-acetylmuramyl-(pentapeptide)pyrophosphoryl-undecaprenol N-acetylglucosamine transferase, EC 2.4.1.227
   Undecaprenyl-diphospho-N-acetylmuramoyl-L-alanyl-gamma-D-glutamyl-L-lysyl-D-alanyl-D-alanine + UDP-N-acetyl-alpha-D-glucosamine(2-) → H+ + Undecaprenyl-diphospho-N-acetylmuramoyl-(N-acetylglucosamine)-L-alanyl-gamma-D-glutamyl-L-lysyl-D-alanyl-D-alanine + UDP  (cytosol)
   Genes: DQM63_RS03185 or HMPREF9392_RS07135

9. glutamine synthetase (uaaGgla), EC 6.3.1.2
   ATP + Ammonium + Undecaprenyl-diphospho-N-acetylmuramoyl-(N-acetylglucosamine)-L-alanyl-gamma-D-glutamyl-L-lysyl-D-alanyl-D-alanine → ADP + H+ + phosphate + Undecaprenyl-diphospho-N-acetylmuramoyl-(N-acetylglucosamine)-L-alanyl-D-isoglutaminyl-L-lysyl-D-alanyl-D-alanine  (cytosol)
   Genes: HMPREF9392_RS00690

10. phospho-N-acetylmuramoyl-pentapeptide-transferase (meso-2,6-diaminopimelate), EC 2.7.8.13
   Undecaprenyl phosphate + UDP-N-acetylmuramoyl-L-alanyl-D-glutamyl-meso-2,6-diaminopimeloyl-D-alanyl-D-alanine → Undecaprenyl-diphospho-N-acetylmuramoyl-L-alanyl-D-glutamyl-meso-2,6-diaminopimeloyl-D-alanyl-D-alanine + UMP  (cytosol)
   Genes: HMPREF9392_RS01615 or WP_002893527.1

11. UDP-N-acetylglucosamine-N-acetylmuramyl-(pentapeptide)pyrophosphoryl-undecaprenol N-acetylglucosamine transferase, EC 2.4.1.227
   UDP-N-acetyl-alpha-D-glucosamine(2-) + Undecaprenyl-diphospho-N-acetylmuramoyl-L-alanyl-D-glutamyl-meso-2,6-diaminopimeloyl-D-alanyl-D-alanine → H+ + Undecaprenyl-diphospho-N-acetylmuramoyl-(N-acetylglucosamine)-L-ala-D-glu-meso-2,6-diaminopimeloyl-D-ala-D-ala + UDP  (cytosol)
   Genes: DQM63_RS03185 or HMPREF9392_RS07135

12. glutamine synthetase (uaagmda), EC 6.3.1.2
   ATP + Ammonium + Undecaprenyl-diphospho-N-acetylmuramoyl-(N-acetylglucosamine)-L-ala-D-glu-meso-2,6-diaminopimeloyl-D-ala-D-ala → ADP + H+ + phosphate + Undecaprenyl-diphospho-N-acetylmuramoyl-(N-acetylglucosamine)-L-alanyl-D-glutaminyl-meso-2,6-diaminopimeloyl-D-alanyl-D-alanine  (cytosol)
   Genes: HMPREF9392_RS00690

13. Peptidoglycan subunit synthesis
   Peptidoglycan polymer (n-1 subunits) + H+ + Undecaprenyl-diphospho-N-acetylmuramoyl-(N-acetylglucosamine)-L-ala-D-glu-meso-2,6-diaminopimeloyl-D-ala-D-ala → Peptidoglycan polymer (n subunits) + CO2 + Undecaprenyl diphosphate  (cytosol)
   Genes: HMPREF9392_RS00160 or HMPREF9392_RS01665 or HMPREF9392_RS09450

14. undecaprenyl-diphosphatase, EC 3.6.1.27
   H2O + Undecaprenyl diphosphate → H+ + phosphate + Undecaprenyl phosphate  (cytosol)
   Genes: HMPREF9392_RS08195 or WP_002902429.1

15. Teichoic acid glucose substituted export
   Peptidoglycan polymer (n-1 subunits) + Prenol-45n teichoic acid-glucose substituted ⇌ glycerol teichoic acid (n=45), linked, glucose substituted + Undecaprenyl phosphate  (cytosol)

16. Teichoic acid unsubstituted export
   Peptidoglycan polymer (n-1 subunits) + Prenol-45n teichoic acid ⇌ glycerol teichoic acid (n=45), linked, unsubstituted + Undecaprenyl phosphate  (cytosol)

17. Polyglycerol-phosphate alpha-glucosyltransferase
   Prenol-45n teichoic acid + 45 UDPglucose ⇌ 45 H+ + Prenol-45n teichoic acid-glucose substituted + 45 UDP  (cytosol)

18. Ethanolamine ammonia-lyase, EC 4.3.1.7
   Ethanolamine → Acetaldehyde + Ammonium  (cytosol)
   Genes: HMPREF9392_RS07680 or HMPREF9392_RS07675 or (HMPREF9392_RS09905 or WP_002901961.1)

19. Ethanolamine phosphorylase, EC 4.99.1.-
   Ethanolamine + phosphate → (2-Aminoethyl)phosphonate + Hydrogen peroxide  (cytosol)
   Genes: HMPREF9392_RS07895

20. glucosamine-1-phosphate N-acetyltransferase, EC 2.3.1.157
   Acetyl-CoA + D-Glucosamine 1-phosphate → N-Acetyl-D-glucosamine 1-phosphate + CoA + H+  (cytosol)
   Genes: 888819.3.1688_5_4.peg

21. glutamine synthetase (uaaAgld), EC 6.3.1.2
   ATP + Ammonium + Undecaprenyl-diphospho-N-acetylmuramoyl-(N-acetylglucosamine)-L-alanyl-D-glutamyl-L-lysyl-D-alanyl-D-alanine → ADP + H+ + phosphate + Undecaprenyl-diphospho-N-acetylmuramoyl-(N-acetylglucosamine)-L-alanyl-D-glutaminyl-L-lysyl-D-alanyl-D-alanine  (cytosol)
   Genes: HMPREF9392_RS00690

22. Hexadecanoyl(palmitoyl)-glycerol-3-phosphate O-acyltransferase
   Glycerol 3-phosphate + fa6coa,Iso-C16:0 CoA Isohexadecanoyl-CoA ⇌ 1-hexadecanoyl-sn-glycerol 3-phosphate + CoA  (cytosol)
   Genes: plsY or (HMPREF9392_RS09990 and HMPREF9392_RS04445)

23. isoheptadecanoyl-UDP-glucosyltransferase (monoglucosyl)
   1,2-Diisoheptadecanoyl-sn-glycerol + UDPglucose ⇌ H+ + Monoglucosyl-1,2 diisoheptadecanoylglycerol + UDP  (cytosol)

24. isoheptadecanoyl-UDP-glucosyltransferase (diglucosyl)
   Monoglucosyl-1,2 diisoheptadecanoylglycerol + UDPglucose ⇌ Diglucosyl-1,2 diisoheptadecanoylglycerol + H+ + UDP  (cytosol)

25. isoheptadecanoyl-lipoteichoic acid synthesis (n=24), linked, unsubstituted, EC 2.7.8.12
   24 CDPglycerol + Diglucosyl-1,2 diisoheptadecanoylglycerol ⇌ 24 CMP + 24 H+ + Isoheptadecanoyllipoteichoic acid (n=24), linked, unsubstituted  (cytosol)

26. Isoheptadecanoyl-lipoteichoic acid synthesis n=24 linked glucose substituted
   Isoheptadecanoyllipoteichoic acid (n=24), linked, unsubstituted + 24 UDPglucose ⇌ 24 H+ + Isoheptadecanoyllipoteichoic acid (n=24), linked, glucose substituted + 24 UDP  (cytosol)

27. Isoheptadecanoyl-lipoteichoic acid synthesis n=24 unlinked D-alanine substituted
   24 D-alanine + 24 ATP + Isoheptadecanoyllipoteichoic acid (n=24), linked, unsubstituted → 24 AMP + 24 H2O + Isoheptadecanoyllipoteichoic acid (n=24), linked, D-alanine substituted + 24 Diphosphate  (cytosol)
   Genes: HMPREF9392_RS10390

28. isoheptadecanoyl-lipoteichoic acid synthesis (n=24), linked, N-acetylglucosamine substituted, EC 2.7.8.-
   Isoheptadecanoyllipoteichoic acid (n=24), linked, unsubstituted + 24 UDP-N-acetyl-alpha-D-glucosamine(2-) ⇌ 24 H+ + Isoheptadecanoyllipoteichoic acid (n=24), linked, N-acetyl-D-glucosamine + 24 UDP  (cytosol)
   Genes: HMPREF9392_RS08185

29. phosphoglucosamine mutase, EC 5.4.2.10
   D-Glucosamine 1-phosphate ⇌ D-Glucosamine 6-phosphate  (cytosol)
   Genes: 888819.3.919_3.peg

30. Stearoyl-glycerol-3-phosphate O-acyltransferase
   Glycerol 3-phosphate + Stearoyl-CoA (n-C18:0CoA) → 1-octadecanoyl-sn-glycerol 3-phosphate + CoA  (cytosol)
   Genes: plsY or (HMPREF9392_RS04445 and HMPREF9392_RS09990)

31. Stearoyl-UDP-glucosyltransferase monoglucosyl
   1,2-Diacyl-sn-glycerol (dioctadecanoyl, n-C18:0) + UDPglucose → H+ + Monoglucosyl-1,2 distearoylglycerol + UDP  (cytosol)

32. Stearoyl-UDP-glucosyltransferase diglucosyl
   Monoglucosyl-1,2 distearoylglycerol + UDPglucose → Diglucosyl-1,2 distearoylglycerol + H+ + UDP  (cytosol)

33. stearoyl-lipoteichoic acid synthesis (n=24), linked, unsubstituted, EC 2.7.8.12
   24 CDPglycerol + Diglucosyl-1,2 distearoylglycerol ⇌ 24 CMP + 24 H+ + Stearoyllipoteichoic acid (n=24), linked, unsubstituted  (cytosol)

34. Stearoyl-lipoteichoic acsd synthesis n=24 linked glucose substituted
   Stearoyllipoteichoic acid (n=24), linked, unsubstituted + 24 UDPglucose ⇌ 24 H+ + Stearoyllipoteichoic acid (n=24), linked, glucose substituted + 24 UDP  (cytosol)

35. Stearoyl-lipoteichoic acid synthesis n=24 unlinked D-alanine substituted
   24 D-alanine + 24 ATP + Stearoyllipoteichoic acid (n=24), linked, unsubstituted → 24 AMP + 24 H2O + 24 Diphosphate + Stearoyllipoteichoic acid (n=24), linked, D-alanine substituted  (cytosol)
   Genes: HMPREF9392_RS10390

36. stearoyl-lipoteichoic acid synthesis (n=24), linked, N-acetylglucosamine substituted, EC 2.7.8.-
   Stearoyllipoteichoic acid (n=24), linked, unsubstituted + 24 UDP-N-acetyl-alpha-D-glucosamine(2-) ⇌ 24 H+ + Stearoyllipoteichoic acid (n=24), linked, N-acetyl-D-glucosamine + 24 UDP  (cytosol)
   Genes: HMPREF9392_RS08185

37. Tetradecanoyl-CoA(myristoyl)-glycerol-3-phosphate O-acyltransferase
   Glycerol 3-phosphate + Tetradecanoyl-CoA (n-C14:0CoA) ⇌ 1-tetradecanoyl-sn-glycerol 3-phosphate + CoA  (cytosol)
   Genes: plsY or (HMPREF9392_RS04445 and HMPREF9392_RS09990)

38. DTDP-4-Dehydrorhamnose 3, 5-Epimerase, EC 5.1.3.13
   dTDP-4-dehydro-6-deoxy-alpha-D-glucose(2-) → dTDP-4-dehydro-6-deoxy-L-mannose(2-)  (cytosol)
   Genes: HMPREF9392_RS03775 or WP_023916387.1

39. anteisoheptadecanoyl-lipoteichoic acid synthesis (n=24), linked, unsubstituted, EC 2.7.8.12
   24 CDPglycerol + Diglucosyl-1,2 dianteisoheptadecanoylglycerol ⇌ Anteisoheptadecanoyllipoteichoic acid (n=24), linked, unsubstituted + 24 CMP + 24 H+  (cytosol)

40. Anteisoheptadecanoyl-lipoteichoic acid synthesis n=24 linked glucose substituted
   Anteisoheptadecanoyllipoteichoic acid (n=24), linked, unsubstituted + 24 UDPglucose ⇌ Anteisoheptadecanoyllipoteichoic acid (n=24), linked, glucose substituted + 24 H+ + 24 UDP  (cytosol)

41. Anteisoheptadecanoyl-lipoteichoic acid synthesis n=24 unlinked D-alanine substituted
   Anteisoheptadecanoyllipoteichoic acid (n=24), linked, unsubstituted + 24 D-alanine + 24 ATP → Anteisoheptadecanoyllipoteichoic acid (n=24), linked, D-alanine substituted + 24 AMP + 24 H2O + 24 Diphosphate  (cytosol)
   Genes: HMPREF9392_RS10390

42. anteisoheptadecanoyl-lipoteichoic acid synthesis (n=24), linked, N-acetylglucosamine substituted, EC 2.7.8.-
   Anteisoheptadecanoyllipoteichoic acid (n=24), linked, unsubstituted + 24 UDP-N-acetyl-alpha-D-glucosamine(2-) ⇌ Anteisoheptadecanoyllipoteichoic acid (n=24), linked, N-acetyl-D-glucosamine + 24 H+ + 24 UDP  (cytosol)
   Genes: HMPREF9392_RS08185

43. Myristoyl-lipoteichoic acid synthesis n=24 unlinked D-alanine substituted
   24 D-alanine + 24 ATP + Myristoyllipoteichoic acid (n=24), linked, unsubstituted → 24 AMP + 24 H2O + Myristoyllipoteichoic acid (n=24), linked, D-alanine substituted + 24 Diphosphate  (cytosol)
   Genes: HMPREF9392_RS10390

44. Palmitoyl-lipoteichoic acid synthesis n=24 unlinked D-alanine substituted
   24 D-alanine + 24 ATP + Palmitoyllipoteichoic acid (n=24), linked, unsubstituted → 24 AMP + 24 H2O + Palmitoyllipoteichoic acid (n=24), linked, D-alanine substituted + 24 Diphosphate  (cytosol)
   Genes: HMPREF9392_RS10390

45. Anteisopentadecanoyl-lipoteichoic acid synthesis n=24 unlinked D-alanine substituted
   Anteisopentadecanoyllipoteichoic acid (n=24), linked, unsubstituted + 24 D-alanine + 24 ATP → Anteisopentadecanoyllipoteichoic acid (n=24), linked, D-alanine substituted + 24 AMP + 24 H2O + 24 Diphosphate  (cytosol)
   Genes: HMPREF9392_RS10390

46. Isotetradecanoyl-lipoteichoic acid synthesis n=24 unlinked D-alanine substituted
   24 D-alanine + 24 ATP + Isotetradecanoyllipoteichoic acid (n=24), linked, unsubstituted → 24 AMP + 24 H2O + Isotetradecanoyllipoteichoic acid (n=24), linked, D-alanine substituted + 24 Diphosphate  (cytosol)
   Genes: HMPREF9392_RS10390

47. Isopentadecanoyl-lipoteichoic acid synthesis n=24 unlinked D-alanine substituted
   24 D-alanine + 24 ATP + Isopentadecanoyllipoteichoic acid (n=24), linked, unsubstituted → 24 AMP + 24 H2O + Isopentadecanoyllipoteichoic acid (n=24), linked, D-alanine substituted + 24 Diphosphate  (cytosol)
   Genes: HMPREF9392_RS10390

48. Isohexadecanoyl-lipoteichoic acid synthesis n=24 unlinked D-alanine substituted
   24 D-alanine + 24 ATP + Isohexadecanoyllipoteichoic acid (n=24), linked, unsubstituted → 24 AMP + 24 H2O + Isohexadecanoyllipoteichoic acid (n=24), linked, D-alanine substituted + 24 Diphosphate  (cytosol)
   Genes: HMPREF9392_RS10390

49. myristoyl-lipoteichoic acid synthesis (n=24), linked, N-acetylglucosamine substituted, EC 2.7.8.-
   Myristoyllipoteichoic acid (n=24), linked, unsubstituted + 24 UDP-N-acetyl-alpha-D-glucosamine(2-) ⇌ 24 H+ + Myristoyllipoteichoic acid (n=24), linked, N-acetyl-D-glucosamine + 24 UDP  (cytosol)
   Genes: HMPREF9392_RS08185

50. palmitoyl-lipoteichoic acid synthesis (n=24), linked, N-acetylglucosamine substituted, EC 2.7.8.-
   Palmitoyllipoteichoic acid (n=24), linked, unsubstituted + 24 UDP-N-acetyl-alpha-D-glucosamine(2-) ⇌ 24 H+ + Palmitoyllipoteichoic acid (n=24), linked, N-acetyl-D-glucosamine + 24 UDP  (cytosol)
   Genes: HMPREF9392_RS08185

51. anteisopentadecanoyl-lipoteichoic acid synthesis (n=24), linked, N-acetylglucosamine substituted, EC 2.7.8.-
   Anteisopentadecanoyllipoteichoic acid (n=24), linked, unsubstituted + 24 UDP-N-acetyl-alpha-D-glucosamine(2-) ⇌ Anteisopentadecanoyllipoteichoic acid (n=24), linked, N-acetyl-D-glucosamine + 24 H+ + 24 UDP  (cytosol)
   Genes: HMPREF9392_RS08185

52. isotetradecanoyl-lipoteichoic acid synthesis (n=24), linked, N-acetylglucosamine substituted, EC 2.7.8.-
   Isotetradecanoyllipoteichoic acid (n=24), linked, unsubstituted + 24 UDP-N-acetyl-alpha-D-glucosamine(2-) ⇌ 24 H+ + Isotetradecanoyllipoteichoic acid (n=24), linked, N-acetyl-D-glucosamine + 24 UDP  (cytosol)
   Genes: HMPREF9392_RS08185

53. isopentadecanoyl-lipoteichoic acid synthesis (n=24), linked, N-acetylglucosamine substituted, EC 2.7.8.-
   Isopentadecanoyllipoteichoic acid (n=24), linked, unsubstituted + 24 UDP-N-acetyl-alpha-D-glucosamine(2-) ⇌ 24 H+ + Isopentadecanoyllipoteichoic acid (n=24), linked, N-acetyl-D-glucosamine + 24 UDP  (cytosol)
   Genes: HMPREF9392_RS08185

54. isohexadecanoyl-lipoteichoic acid synthesis (n=24), linked, N-acetylglucosamine substituted, EC 2.7.8.-
   Isohexadecanoyllipoteichoic acid (n=24), linked, unsubstituted + 24 UDP-N-acetyl-alpha-D-glucosamine(2-) ⇌ 24 H+ + Isohexadecanoyllipoteichoic acid (n=24), linked, N-acetyl-D-glucosamine + 24 UDP  (cytosol)
   Genes: HMPREF9392_RS08185

55. UDP-N-acetylenolpyruvoylglucosamine reductase, EC 1.1.1.158
   H+ + NADPH + UDP-N-acetyl-3-O-(1-carboxyvinyl)-D-glucosamine → NADP+ + UDP-N-acetylmuramate  (cytosol)
   Genes: HMPREF9392_RS05300 or murB or WP_032909514.1

56. UDP-N-acetylmuramoyl-L-alanine synthetase, EC 6.3.2.8
   L-alanine + ATP + UDP-N-acetylmuramate → ADP + H+ + phosphate + UDP-N-acetylmuramoyl-L-alanine  (cytosol)
   Genes: HMPREF9392_RS01950

57. UDP-N-acetylmuramoyl-L-alanyl-D-glutamate synthetase, EC 6.3.2.9
   ATP + D-Glutamate + UDP-N-acetylmuramoyl-L-alanine → ADP + H+ + phosphate + UDP-N-acetylmuramoyl-L-alanyl-D-glutamate  (cytosol)
   Genes: HMPREF9392_RS07140 or murD

58. UDP-N-acetylmuramoyl-L-alanyl-D-glutamate:L-lysine ligase
   ATP + L-lysine + UDP-N-acetylmuramoyl-L-alanyl-D-glutamate ⇌ ADP + H+ + phosphate + UDP-N-acetylmuramoyl-L-alanyl-alpha-D-glutamyl-L-lysine  (cytosol)
   Genes: HMPREF9392_RS09270 or WP_002902115.1

59. UDP-N-acetylmuramoyl-L-alanyl-D-glutamyl-meso-2,6-diaminopimelate synthetase, EC 6.3.2.13
   meso-2,6-Diaminoheptanedioate + ATP + UDP-N-acetylmuramoyl-L-alanyl-D-glutamate → ADP + H+ + phosphate + UDP-N-acetylmuramoyl-L-alanyl-D-gamma-glutamyl-meso-2,6-diaminopimelate  (cytosol)
   Genes: DQM63_RS08355 or DQM63_RS08335

60. UDP-N-acetylmuramoyl-L-alanyl-D-glutamyl-meso-2,6-diaminopimeloyl-D-alanyl-D-alanine synthetase, EC 6.3.2.15
   D-Alanyl-D-alanine + ATP + UDP-N-acetylmuramoyl-L-alanyl-D-gamma-glutamyl-meso-2,6-diaminopimelate → ADP + H+ + phosphate + UDP-N-acetylmuramoyl-L-alanyl-D-glutamyl-meso-2,6-diaminopimeloyl-D-alanyl-D-alanine  (cytosol)

61. Undecaprenyl diphosphate synthase, EC 2.5.1.31
   Farnesyl diphosphate + 8 Isopentenyl diphosphate → 8 Diphosphate + Undecaprenyl diphosphate  (cytosol)
   Genes: HMPREF9392_RS08825

62. URFGTT, EC 2.1.1.-
   2-Octaprenyl-6-methoxy-1,4-benzoquinone + S-Adenosyl-L-methionine → 2-Octaprenyl-3-methyl-6-methoxy-1,4-benzoquinone + S-Adenosyl-L-homocysteine + H+  (cytosol)
   Genes: 888819.3.2071_13.peg